Cardiolipin Biosynthesis CL(20:5(5Z,8Z,11Z,14Z,17Z)/16:1(9Z)/16:0/20:3(11Z,14Z,17Z)) (SMP0316591)

Organism: Mus musculus
Category: Metabolite Pathway / Metabolic

Description
Cardiolipin (CL) is an important component of the inner mitochondrial membrane where it constitutes about 20% of the total lipid composition. It is essential for the optimal function of numerous enzymes that are involved in mitochondrial energy metabolism (Wikipedia). Cardiolipin biosynthesis occurs mainly in the mitochondria, but there also exists an alternative synthesis route for CDP-diacylglycerol that takes place in the endoplasmic reticulum. This second route may supplement this pathway. All membrane-localized enzymes are coloured dark green in the image. First, dihydroxyacetone phosphate (or glycerone phosphate) from glycolysis is used by the cytosolic enzyme glycerol-3-phosphate dehydrogenase [NAD(+)] to synthesize sn-glycerol 3-phosphate. Second, the mitochondrial outer membrane enzyme glycerol-3-phosphate acyltransferase esterifies an acyl-group to the sn-1 position of sn-glycerol 3-phosphate to form 1-acyl-sn-glycerol 3-phosphate (lysophosphatidic acid or LPA). Third, the enzyme 1-acyl-sn-glycerol-3-phosphate acyltransferase converts LPA into phosphatidic acid (PA or 1,2-diacyl-sn-glycerol 3-phosphate) by esterifying an acyl-group to the sn-2 position of the glycerol backbone. PA is then transferred to the inner mitochondrial membrane to continue cardiolipin synthesis. Fourth, magnesium-dependent phosphatidate cytidylyltransferase catalyzes the conversion of PA into CDP-diacylglycerol. Fifth, CDP-diacylglycerol--glycerol-3-phosphate 3-phosphatidyltransferase synthesizes phosphatidylglycerophosphate (PGP). Sixth, phosphatidylglycerophosphatase and protein-tyrosine phosphatase dephosphorylates PGP to form phosphatidylglycerol (PG). Last, cardiolipin synthase catalyzes the synthesis of cardiolipin by transferring a phosphatidyl group from a second CDP-diacylglycerol to PG. It requires a divalent metal cation cofactor.

Reactions among these elements
1. Dihydroxyacetone phosphate + NADH => Glycerol 3-phosphate + NAD; catalyst: Glycerol-3-phosphate dehydrogenase [NAD(+)], cytoplasmic (Gpd1)
2. Eicosapentaenoyl-CoA + Glycerol 3-phosphate => Coenzyme A + LysoPA(20:5(5Z,8Z,11Z,14Z,17Z)/0:0); catalyst: Glycerol-3-phosphate acyltransferase (Gpam)

Proteins
Glycerol-3-phosphate dehydrogenase [NAD(+)], cytoplasmic (Gpd1, P13707); Glycerol-3-phosphate dehydrogenase [NAD(+)], cytoplasmic (Gpd1, Q5DTS5); 1-Acyl-sn-glycerol-3-phosphate acyltransferase epsilon (Agpat5, Q9D1E8); 1-acyl-sn-glycerol-3-phosphate acyltransferase epsilon (Agpat5, Q8CGN6); Phosphatidate cytidylyltransferase 2 (Cds2, Q99L43); Phosphatidate cytidylyltransferase 2 (Cds2, Q6NSU1); CDP-diacylglycerol--glycerol-3-phosphate 3-phosphatidyltransferase, mitochondrial (Pgs1, Q8BHF7); CDP-diacylglycerol--glycerol-3-phosphate 3-phosphatidyltransferase, mitochondrial (Pgs1, Q8R4R7); Phosphatidylglycerophosphatase and protein-tyrosine phosphatase 1 (Ptpmt1, Q66GT5); Phosphatidylglycerophosphatase and protein-tyrosine phosphatase 1 (Ptpmt1, Q9D622); Glycerol-3-phosphate acyltransferase; Cardiolipin synthase

Genes in the diagram
Gpam, Crls1

Metabolites
Coenzyme A; Cytidine monophosphate; Cytidine triphosphate; Dihydroxyacetone phosphate; Eicosapentaenoyl-CoA; Glycerol 3-phosphate; Hydrogen Ion; LysoPA(20:5(5Z,8Z,11Z,14Z,17Z)/0:0); NAD; NADH; PA(20:5(5Z,8Z,11Z,14Z,17Z)/16:1(9Z)); Palmitoleyl-CoA; PG(16:0/16:0); Phosphate; Pyrophosphate; Water

References
PMID 3027100, PMID 3755721, PMID 3015943, PMID 1721057, PMID 16682971, PMID 16141072